One subsystem of Gut microbiome atlas model msp_0048, a genome-scale metabolic model of [Eubacterium] sp. CAG:38 (metagenomic species pangenome msp_0048): 3 reactions.
The model file names no subsystems; reactions are grouped by the subsystem or pathway that their identifiers have in BiGG, VMH, KEGG or MetaCyc, so a group may be only a fragment of its pathway.

reaction | equation | compartment | EC | gene rule | PMID
L-Glutamate racemase | L-Glutamate <-> D-Glutamate | cytosol | 5.1.1.3 | - | -
UDP-N-acetylmuramoyl-L-alanine:D-glutamate ligase(ADP-forming) | ATP + D-Glutamate + UDP-N-acetylmuramoyl-L-alanine -> ADP + Phosphate + H+ + UDP-N-acetylmuramoyl-L-alanyl-D-glutamate | cytosol | 6.3.2.9 | - | -
UDP-N-acetylmuramate:L-alanine ligase (ADP-forming) | ATP + L-Alanine + UDP-MurNAc -> ADP + Phosphate + H+ + UDP-N-acetylmuramoyl-L-alanine | cytosol | 6.3.2.8 | - | -

Subsystem: D-Glutamine and D-glutamate metabolism